Alanine, aspartate and glutamate metabolism in Lactobacillus delbrueckii subsp. lactis
Subsystem of Lactobacillus delbrueckii subsp. lactis strain KCTC 3034 (Tjmoutinho/Lactobacillus), a genome-scale metabolic model of Lactobacillus delbrueckii subsp. lactis. It holds 10 reactions and 12 genes.
The model file names no subsystems; reactions are grouped by the subsystem or pathway that their identifiers have in BiGG, VMH, KEGG or MetaCyc, so a group may be only a fragment of its pathway.

- H2O + NADP + 4-Oxobutanoate → NADPH + Succinate + 2 H+ in the cytosol. Succinate-semialdehyde:NADP+ oxidoreductase (EC 1.2.1.16, 1.2.1.79), encoded by 29397_._17_._peg_._10 or 29397_._17_._peg_._11 or 29397_._17_._peg_._2435 or 29397_._17_._peg_._67.
- H2O + N-Acetyl-L-aspartate ⇌ Acetate + L-Aspartate in the cytosol. N-Acetyl-L-aspartate amidohydrolase (EC 3.5.1.15), encoded by 29397_._17_._peg_._786.
- H2O + ATP + L-Aspartate + L-Glutamine → PPi + AMP + L-Glutamate + 2 H+ + L-Asparagine in the cytosol. L-aspartate:L-glutamine amido-ligase (AMP-forming) (EC 6.3.5.4), encoded by 29397_._17_._peg_._1396.
- ATP + NH3 + L-Glutamate → ADP + Phosphate + L-Glutamine + H+ in the cytosol. L-Glutamate:ammonia ligase (ADP-forming) (EC 6.3.1.2), encoded by 29397_._17_._peg_._1894.
- ATP + NH3 + L-Aspartate → PPi + AMP + 2 H+ + L-Asparagine in the cytosol. L-Aspartate:ammonia ligase (AMP-forming) (EC 6.3.1.1, 6.3.5.4), encoded by 29397_._17_._peg_._1633.
- ATP + L-Aspartate + Citrulline ⇌ PPi + AMP + 2 H+ + L-Argininosuccinate in the cytosol. L-Citrulline:L-aspartate ligase (AMP-forming) (EC 6.3.4.5), encoded by 29397_._17_._peg_._1345.
- L-Argininosuccinate ⇌ L-Arginine + Fumarate in the cytosol. 2-(Nomega-L-arginino)succinate arginine-lyase (fumarate-forming) (EC 4.3.2.1), encoded by 29397_._17_._peg_._1346.
- L-Aspartate ⇌ NH3 + Fumarate in the cytosol. L-Aspartate ammonia-lyase (EC 3.5.1.38, 4.3.1.1), encoded by 29397_._17_._peg_._2210.
- H2O + NAD + 4-Oxobutanoate → NADH + Succinate + 2 H+ in the cytosol. Succinate-semialdehyde:NAD+ oxidoreductase (EC 1.2.1.16, 1.2.1.24), encoded by 29397_._17_._peg_._10 or 29397_._17_._peg_._11 or 29397_._17_._peg_._2435 or 29397_._17_._peg_._67.
- H2O + 2 ATP + CO2 + NH3 ⇌ 2 ADP + Phosphate + 3 H+ + Carbamoylphosphate in the cytosol. Carbon-dioxide:ammonia ligase (ADP-forming,carbamate-phosphorylating) (EC 6.3.4.16, 6.3.4.16-), encoded by 29397_._17_._peg_._822.

Genes: 29397_._17_._peg_._10, 29397_._17_._peg_._11, 29397_._17_._peg_._2435, 29397_._17_._peg_._67, 29397_._17_._peg_._1396, 29397_._17_._peg_._1346, 29397_._17_._peg_._786, 29397_._17_._peg_._1633, 29397_._17_._peg_._1894, 29397_._17_._peg_._822, 29397_._17_._peg_._1345, 29397_._17_._peg_._2210